Valine, leucine, and isoleucine metabolism in an organism or community that the file does not name
Subsystem of SRR9220252.asm1 (Gibbons-Lab/2021_microbiome_course_data), a genome-scale metabolic model of an organism or community that the file does not name. It holds 20 reactions and 16 genes.
The model file names no subsystems; reactions are grouped by the subsystem or pathway that their identifiers have in BiGG, VMH, KEGG or MetaCyc, so a group may be only a fragment of its pathway.

- (S)-3-Hydroxyisobutyryl-CoA + H2O -> 3-Hydroxy-2-methylpropanoate + CoA + H+ in the cytosol. 3-hydroxyisobutyryl-CoA hydrolase (EC 3.1.2.4), no gene assigned.
- 2 Isobutyryl-CoA + O2 -> 2 2-Methylprop-2-enoyl-CoA + 2 H2O in the cytosol. Acyl CoA dehydrogenase  isobutyryl CoA (EC 1.3.99.2), no gene assigned.
- (R)-2,3-Dihydroxy-3-methylbutanoate -> 3-Methyl-2-oxobutanoate + H2O in the cytosol. Dihydroxy-acid dehydratase (2,3-dihydroxy-3-methylbutanoate) (EC 4.2.1.9), encoded by k141_20_64.
- 3-Methyl-2-oxobutanoate + Acetyl-CoA + H2O -> 3-Carboxy-3-hydroxy-4-methylpentanoate + CoA + H+ in the cytosol. 2-isopropylmalate synthase (EC 2.3.3.13), encoded by k141_59_54.
- 2-Isopropylmaleate + H2O <-> 3-Carboxy-3-hydroxy-4-methylpentanoate in the cytosol. 2-isopropylmalate hydratase (EC 4.2.1.33), encoded by k141_45_22 or k141_45_23 or (k141_45_22 and k141_45_23).
- 2-Oxoglutarate + L-Valine <-> 3-Methyl-2-oxobutanoate + L-Glutamate in the cytosol. Valine transaminase (EC 2.6.1.42, 2.6.1.6), encoded by k141_51_8.
- 3-Methyl-2-oxobutanoate + L-Alanine <-> Pyruvate + L-Valine in the cytosol. Valine-pyruvate aminotransferase (EC 2.6.1.66), encoded by k141_17_4 or k141_74_150.
- 2-Oxobutanoate + H+ + Pyruvate -> (S)-2-Aceto-2-hydroxybutanoate + CO2 in the cytosol. 2-aceto-2-hydroxybutanoate synthase (EC 2.2.1.6), encoded by k141_63_12 or k141_63_13 or (k141_63_12 and k141_63_13).
- (S)-2-Aceto-2-hydroxybutanoate + H+ + NADPH <-> (R)-2,3-Dihydroxy-3-methylpentanoate + NADP+ in the cytosol. Ketol-acid reductoisomerase (2-Acetolactate) (EC 1.1.1.86), encoded by k141_59_10 or k141_59_9.
- (R)-2,3-Dihydroxy-3-methylpentanoate -> (S)-3-Methyl-2-oxopentanoate + H2O in the cytosol. Dihydroxy-acid dehydratase (2,3-dihydroxy-3-methylpentanoate) (EC 4.2.1.9), encoded by k141_20_64.
- 2-Oxoglutarate + L-Isoleucine <-> (S)-3-Methyl-2-oxopentanoate + L-Glutamate in the cytosol. Isoleucine transaminase (EC 2.6.1.42), encoded by k141_51_8.
- 2-Oxoglutarate + L-Leucine <-> 4-Methyl-2-oxopentanoate + L-Glutamate in the cytosol. Leucine transaminase (EC 2.6.1.42, 2.6.1.6, 2.6.1.67), encoded by k141_51_8.
- H+ + 2 Pyruvate -> (S)-2-Acetolactate + CO2 in the cytosol. Acetolactate synthase (EC 2.2.1.6), encoded by k141_63_12 or k141_63_13 or (k141_63_12 and k141_63_13).
- (R)-2,3-Dihydroxy-3-methylbutanoate + NADP+ <-> (S)-2-Acetolactate + H+ + NADPH in the cytosol. Ketol-acid reductoisomerase (2,3-dihydroxy-3-methylbutanoate) (EC 1.1.1.383, 1.1.1.86), encoded by k141_59_10 or k141_59_9.
- 2 methylbutyraldehyde + NADH <-> H+ + Isobutanol + NAD+ in the cytosol. IBHH, encoded by k141_14_72 or k141_31_16.
- 3-Carboxy-2-hydroxy-4-methylpentanoate + NAD+ -> 3-Carboxy-4-methyl-2-oxopentanoate + H+ + NADH in the cytosol. 3-isopropylmalate dehydrogenase (EC 1.1.1.85), encoded by k141_73_50.
- 3-Carboxy-4-methyl-2-oxopentanoate + H+ -> 4-Methyl-2-oxopentanoate + CO2 in the cytosol. 2-Oxo-4-methyl-3-carboxypentanoate decarboxylation (EC 1.1.1.85), encoded by k141_73_50 (can also be spontaneous).
- 3-Carboxy-2-hydroxy-4-methylpentanoate <-> 2-Isopropylmaleate + H2O in the cytosol. 3-isopropylmalate dehydratase (EC 4.2.1.33), encoded by k141_45_22 or k141_45_23 or (k141_45_22 and k141_45_23).
- L-Threonine -> 2-Oxobutanoate + Ammonium in the cytosol. L-threonine deaminase (EC 4.3.1.19), encoded by k141_32_60 or k141_63_12 or k141_63_13 or k141_74_22.
- 2-Oxobutanoate + Hydroxy ethyl Thiamin diphosphate -> (S)-2-Aceto-2-hydroxybutanoate + Thiamine diphosphate in the cytosol. Isoleucine biosynthesi step i, encoded by k141_63_13 or (k141_63_12 and k141_63_13).

Genes: k141_63_12, k141_63_13, k141_20_64, k141_14_72, k141_31_16, k141_51_8, k141_73_50, k141_45_22, k141_45_23, k141_59_54, k141_59_10, k141_59_9, k141_32_60, k141_74_22, k141_17_4, k141_74_150